Two-component system - Chryseobacterium sp. POL2
KEGG pathway chrp02020
Organism: Chryseobacterium sp. POL2 (Prokaryotes > Bacteria > Bacteroidota > Chryseobacterium)
The steps and any description are KEGG's general ones. This genome's genes are matched to them by orthology.
Only part of this genome's gene assignments is listed here.
Class: Environmental Information Processing > Signal transduction

Interactions and regulation (reference wiring, genes placed by orthology)
  Orthophosphate is linked to G6R40_09895 [phoR] (relation type not given).

Genes
  G6R40_05645: polysaccharide export protein [K01991]
  dnaA (G6R40_00005): chromosomal replication initiator protein [K02313]
  rpoN (G6R40_12480): RNA polymerase sigma-54 factor [K03092]
  G6R40_09895: HAMP domain-containing histidine kinase [K07636; EC 2.7.13.3]
  G6R40_00010: low molecular weight phosphotyrosine protein phosphatase [K25307; EC 3.1.3.48]
